# Citrate cycle (TCA cycle) - Ochrobactrum sp. BTU1
KEGG pathway occ00020
Organism: Ochrobactrum sp. BTU1 (Prokaryotes > Bacteria > Alphaproteobacteria > Ochrobactrum)
The steps and any description are KEGG's general ones. This genome's genes are matched to them by orthology.
Only part of this genome's gene assignments is listed here.
Class: Metabolism > Carbohydrate metabolism

[Citrate cycle, second carbon oxidation, 2-oxoglutarate => oxaloacetate (module M00011, complete in this genome)]
Step 1: 2-Oxoglutarate + Enzyme N6-(lipoyl)lysine => [Dihydrolipoyllysine-residue succinyltransferase] S-succinyldihydrolipoyllysine. Reaction R00621 then R03316 or R01700.
Step 2: [Dihydrolipoyllysine-residue succinyltransferase] S-succinyldihydrolipoyllysine <=> Succinyl-CoA + Enzyme N6-(dihydrolipoyl)lysine. Succinyl-CoA + Enzyme N6-(dihydrolipoyl)lysine <=> CoA + [Dihydrolipoyllysine-residue succinyltransferase] S-succinyldihydrolipoyllysine (R02570, EC 2.3.1.61). Catalysed by 2-oxoglutarate dehydrogenase E2 component (dihydrolipoamide succinyltransferase): odhB (KMS41_10400).
Step 3: Enzyme N6-(dihydrolipoyl)lysine <=> Enzyme N6-(lipoyl)lysine. Enzyme N6-(dihydrolipoyl)lysine + NAD+ <=> Enzyme N6-(lipoyl)lysine + NADH + H+ (R07618, EC 1.8.1.4). Catalysed by dihydrolipoyl dehydrogenase: lpdA (KMS41_05625), lpdA (KMS41_10380), lpdA (KMS41_14820).
Step 4: Succinyl-CoA <=> Succinate. ATP + Succinate + CoA <=> ADP + Orthophosphate + Succinyl-CoA (R00405, EC 6.2.1.5). Catalysed by succinyl-CoA synthetase alpha subunit: sucD (KMS41_10410); succinyl-CoA synthetase beta subunit: sucC (KMS41_10415).
Step 5: Succinate <=> Fumarate. Quinone + Succinate <=> Hydroquinone + Fumarate (R02164, EC 1.3.5.1). Catalysed by succinate dehydrogenase iron-sulfur subunit: KMS41_10310; succinate dehydrogenase cytochrome b subunit: sdhC (KMS41_10325); succinate dehydrogenase membrane anchor subunit: sdhD (KMS41_10320).
Step 6: Fumarate <=> (S)-Malate. (S)-Malate <=> Fumarate + H2O (R01082, EC 4.2.1.2). Catalysed by fumarate hydratase, class II: fumC (KMS41_17750).
Step 7: (S)-Malate <=> Oxaloacetate. (S)-Malate + NAD+ <=> Oxaloacetate + NADH + H+ (R00342, EC 1.1.1.37). Catalysed by malate dehydrogenase: mdh (KMS41_10420).

[Citrate cycle, first carbon oxidation, oxaloacetate => 2-oxoglutarate (module M00010, complete in this genome)]
Step 1: Oxaloacetate + Acetyl-CoA <=> Citrate. Reaction R00351.
Step 2: Citrate <=> Isocitrate. Citrate <=> cis-Aconitate + H2O (R01325, EC 4.2.1.3). Catalysed by aconitate hydratase A / 2-methylisocitrate dehydratase: acnA (KMS41_00470). Then: Isocitrate <=> cis-Aconitate + H2O (R01900, EC 4.2.1.3). Catalysed by aconitate hydratase A / 2-methylisocitrate dehydratase: acnA. Alternatively: Citrate <=> Isocitrate (R01324, EC 4.2.1.3). Catalysed by aconitate hydratase A / 2-methylisocitrate dehydratase: acnA.
Step 3: Isocitrate => 2-Oxoglutarate. Reaction R01899 then R00268 or R00267 or R00709.

[Further reactions]
  Pyruvate + Thiamin diphosphate => 2-(alpha-Hydroxyethyl)thiamine diphosphate. Pyruvate + Thiamin diphosphate <=> 2-(alpha-Hydroxyethyl)thiamine diphosphate + CO2 (R00014, EC 1.2.4.1). Catalysed by pyruvate dehydrogenase E1 component subunit alpha: pdhA (KMS41_05645).
  2-(alpha-Hydroxyethyl)thiamine diphosphate + Enzyme N6-(lipoyl)lysine <=> [Dihydrolipoyllysine-residue acetyltransferase] S-acetyldihydrolipoyllysine + Thiamin diphosphate (R03270, EC 1.2.4.1). Catalysed by pyruvate dehydrogenase E1 component subunit alpha: pdhA.
  Oxaloacetate => Phosphoenolpyruvate. ATP + Oxaloacetate <=> ADP + Phosphoenolpyruvate + CO2 (R00341, EC 4.1.1.49). Catalysed by phosphoenolpyruvate carboxykinase (ATP): KMS41_10870.
  Pyruvate => Oxaloacetate. ATP + Pyruvate + HCO3- <=> ADP + Orthophosphate + Oxaloacetate (R00344, EC 6.4.1.1). Catalysed by pyruvate carboxylase: pyc (KMS41_09460).

[Modules complete in this genome]
  Citrate cycle, first carbon oxidation, oxaloacetate => 2-oxoglutarate (M00010)
  Citrate cycle, second carbon oxidation, 2-oxoglutarate => oxaloacetate (M00011)
  Gluconeogenesis, oxaloacetate => fructose-6P (M00003)
